1262889.0 (lanl/friendlyNets): Pyruvate metabolism
Organism: Eubacterium sp. CAG:38
5 reactions and 6 genes.
The model file names no subsystems; reactions are grouped by the subsystem or pathway that their identifiers have in BiGG, VMH, KEGG or MetaCyc, so a group may be only a fragment of its pathway.

- Oxaloacetate + H+ => CO2 + Pyruvate in the cytosol. oxaloacetate carboxy-lyase (pyruvate-forming) (EC 1.1.1.38, 1.1.1.40, 4.1.1.112), encoded by CDE36761.1 or CDE36760.1.
- D-Lactate + NAD <=> NADH + Pyruvate + H+ in the cytosol. (R)-Lactate:NAD+ oxidoreductase (EC 1.1.1.28), encoded by CDE36229.1.
- ATP + Phosphate + Pyruvate => PPi + AMP + Phosphoenolpyruvate + 2 H+ in the cytosol. ATP:pyruvate,phosphate phosphotransferase (EC 2.7.9.1), encoded by CDE35609.1.
- NADP + L-Malate => NADPH + CO2 + Pyruvate in the cytosol. (S)-Malate:NADP+ oxidoreductase(oxaloacetate-decarboxylating) (EC 1.1.1.40), encoded by CDE35172.1.
- Acetyl-CoA + Formate => CoA + Pyruvate in the cytosol. Acetyl-CoA:formate C-acetyltransferase (EC 2.3.1.54), encoded by CDE36943.1.

Genes: CDE36761.1, CDE36760.1, CDE36229.1, CDE35609.1, CDE35172.1, CDE36943.1